One subsystem of Path2Models BMID000000141347, a genome-scale metabolic model of Idiomarina loihiensis (strain ATCC BAA-735 / DSM 15497 / L2-TR): 1 reaction and 1 gene.
The model assigns no subsystems; reactions are grouped by the KEGG pathway of their KEGG reaction, so a group may be only a fragment of its pathway. Arrows are two-way because the pipeline did not curate directions.

reaction | equation | compartment | EC | gene rule | PMID
Penicillin hydrolase | H2O + penicillin <-> penicilloic acid | intracellular | 3.5.2.6 | IL1808 | -

Subsystem: Penicillin and cephalosporin biosynthesis